# Porphyrin metabolism - Taylorella equigenitalis ATCC 35865
KEGG pathway tea00860
Organism: Taylorella equigenitalis ATCC 35865 (Prokaryotes > Bacteria > Betaproteobacteria > Taylorella)
The steps and any description are KEGG's general ones. This genome's genes are matched to them by orthology.
Class: Metabolism > Metabolism of cofactors and vitamins

Heme biosynthesis, plants and bacteria, glutamate => heme (module M00121, complete in this genome)
1. L-Glutamate => L-Glutamyl-tRNA(Glu). tRNA(Glu) + L-Glutamate + ATP <=> L-Glutamyl-tRNA(Glu) + Diphosphate + AMP (R05578, EC 6.1.1.17). Catalysed by glutamyl-tRNA synthetase: gltX (KUI_1391).
2. L-Glutamyl-tRNA(Glu) => (S)-4-Amino-5-oxopentanoate. L-Glutamyl-tRNA(Glu) + NADPH + H+ <=> (S)-4-Amino-5-oxopentanoate + tRNA(Glu) + NADP+ (R04109, EC 1.2.1.70). Catalysed by glutamyl-tRNA reductase: KUI_0279.
3. (S)-4-Amino-5-oxopentanoate => 5-Aminolevulinate. 5-Aminolevulinate <=> (S)-4-Amino-5-oxopentanoate (R02272, EC 5.4.3.8). Catalysed by glutamate-1-semialdehyde 2,1-aminomutase: hemL (KUI_1410).
4. 5-Aminolevulinate => Porphobilinogen. 2 5-Aminolevulinate <=> Porphobilinogen + 2 H2O (R00036, EC 4.2.1.24). Catalysed by porphobilinogen synthase: KUI_1504.
5. Porphobilinogen => Hydroxymethylbilane. 4 Porphobilinogen + H2O <=> Hydroxymethylbilane + 4 Ammonia (R00084, EC 2.5.1.61). Catalysed by hydroxymethylbilane synthase: hemC (KUI_0933).
6. Hydroxymethylbilane => Uroporphyrinogen III. Hydroxymethylbilane <=> Uroporphyrinogen III + H2O (R03165, EC 4.2.1.75). Catalysed by uroporphyrinogen-III synthase: hemD (KUI_0932).
7. Uroporphyrinogen III => Coproporphyrinogen III. Uroporphyrinogen III <=> Coproporphyrinogen III + 4 CO2 (R03197, EC 4.1.1.37). Catalysed by uroporphyrinogen decarboxylase: uroD (KUI_0218).
8. Coproporphyrinogen III => Protoporphyrinogen IX. Coproporphyrinogen III + 2 S-Adenosyl-L-methionine <=> Protoporphyrinogen IX + 2 CO2 + 2 L-Methionine + 2 5'-Deoxyadenosine (R06895, EC 1.3.98.3). Catalysed by oxygen-independent coproporphyrinogen III oxidase: KUI_0015.
9. Protoporphyrinogen IX => Protoporphyrin. Protoporphyrinogen IX + 3 Acceptor <=> Protoporphyrin + 3 Reduced acceptor (R12605, EC 1.3.99.-). Catalysed by protoporphyrinogen IX oxidase: KUI_0583.
10. Protoporphyrin => Heme. Protoporphyrin + Fe2+ <=> Heme + 2 H+ (R00310, EC 4.98.1.1). Catalysed by protoporphyrin/coproporphyrin ferrochelatase: hemH (KUI_1208).

Further reactions
  Coproporphyrin III => Fe-coproporphyrin III. Fe-coproporphyrin III + 2 H+ <=> Coproporphyrin III + Fe2+ (R11329, EC 4.99.1.9). Catalysed by protoporphyrin/coproporphyrin ferrochelatase: hemH.
  Uroporphyrinogen I => Coproporphyrinogen I. Uroporphyrinogen I <=> Coproporphyrinogen I + 4 CO2 (R04972, EC 4.1.1.37). Catalysed by uroporphyrinogen decarboxylase: uroD.
  Fe2+ => Fe3+. Oxygen + 4 Fe2+ + 4 H+ <=> 4 Fe3+ + 2 H2O (R00078, EC 1.16.3.1). Catalysed by bacterioferritin: KUI_1234, bfr (KUI_0028).
  Heme => Biliverdin-IX-delta + Fe2+. Heme + 3 Reduced acceptor + 3 Oxygen <=> Biliverdin-IX-delta + CO + Fe2+ + 3 Acceptor + 3 H2O (R11816, EC 1.14.99.58). Catalysed by heme oxygenase (biliverdin-IX-beta and delta-forming): KUI_1029.
  Heme => Biliverdin-IX-beta + Fe2+. Heme + 3 Reduced acceptor + 3 Oxygen <=> Biliverdin-IX-beta + CO + Fe2+ + 3 Acceptor + 3 H2O (R11817, EC 1.14.99.58). Catalysed by heme oxygenase (biliverdin-IX-beta and delta-forming): KUI_1029.

Modules complete in this genome
  Heme biosynthesis, plants and bacteria, glutamate => heme (M00121)
